Membrane bioenergetics in Oceanobacillus jeddahense S5
Subsystem of EMBL GEMs Oceanobacillus jeddahense S5, a genome-scale metabolic model of Oceanobacillus jeddahense S5. It holds 3 reactions and 3 genes.
The model file names no subsystems; reactions are grouped by the subsystem or pathway that their identifiers have in BiGG, VMH, KEGG or MetaCyc, so a group may be only a fragment of its pathway.

1. FMN reductase  NADPH dependent
   FMN + H+ + NADPH -> NADP+ + Flavin mononucleotide reduced  (cytosol)
   Genes: WP_040979802.1

2. NADH dehydrogenase  Menaquinone 7  no proton
   H+ + NADH + Menaquinone 7 -> NAD+ + Menaquinol 7  (cytosol)
   Genes: WP_040978111.1 or WP_040981843.1

3. Nitrate reductase
   2 H+ [cytosol] + Nitrate [cytosol] + Menaquinol 7 [cytosol] -> H2O [cytosol] + Nitrite [cytosol] + 2 H+ [extracellular space] + Menaquinone 7 [cytosol]